Sulfur cycle - Diabrotica virgifera virgifera (western corn rootworm)
KEGG pathway dvv01320
Organism: Diabrotica virgifera virgifera (western corn rootworm) (Eukaryotes > Animals > Insects > Coleoptera)
Projected from a reference pathway through KEGG orthologs, so not all of it need apply to this organism.
Class: Pathway map

Sulfur is one of the six most common chemical elements CHNOPS that constitute living organisms. This map shows a biogeochemical cycle of sulfur compounds and how different microorganisms are responsible for chemical transformations under different environments including atmospheric, hydrospheric and lithospheric environments. Details of chemical reactions and responsible enzymes are shown in map00920 for Sulfur metabolism. Here chemical transformations are represented by KEGG modules, including sulfur reduction from elemental sulfur to hydrogen sulfide by sulfur-reducing bacteria and archaea, sulfide oxidation from hydrogen sulfide to elemental sulfur by sulfur-oxidizing phototrophs, sulfur oxidataion from thiosulfate to sulfate by sulfur-oxidizing chemotrophs, dissimilatory sulfate reduction by sulfate-reducing bacteria and archaea, and assimilatory sulfate reduction by both prokaryotes and eukaryotes excluding animals.

## Reactions
  Sulfate => Adenylyl sulfate. ATP + Sulfate <=> Diphosphate + Adenylyl sulfate (R00529, EC 2.7.7.4). Catalysed by 3'-phosphoadenosine 5'-phosphosulfate synthase: 114338143, 126892049.
  Adenylyl sulfate => 3'-Phosphoadenylyl sulfate. ATP + Adenylyl sulfate <=> ADP + 3'-Phosphoadenylyl sulfate (R00509, EC 2.7.1.25). Catalysed by 3'-phosphoadenosine 5'-phosphosulfate synthase: 114338143, 126892049.
